One subsystem of AGORA2 Enterococcus faecalis T13, a genome-scale metabolic model of Enterococcus faecalis T13, version 2.01: 22 reactions and 15 genes.

1. 4-amino-4-deoxychorismate synthase, EC 2.6.1.85
   chorismate + L-glutamine → 4-amino-4-deoxychorismate + L-glutamate  (cytosol)
   MetaNetX MNXR30623

2. 4-aminobenzoate synthase, EC 4.1.3.38
   4-amino-4-deoxychorismate → 4-Aminobenzoate + H+ + Pyruvate  (cytosol)
   MetaNetX MNXR467

3. dihydropteroate synthase, EC 2.5.1.15
   2-Amino-4-hydroxy-6-hydroxymethyl-7,8-dihydropteridine + 4-Aminobenzoate → Dihydropteroate + H2O  (cytosol)
   Genes: UMI_RS16295
   MetaNetX MNXR1587

4. dihydrofolate synthase, EC 6.3.2.12
   ATP + Dihydropteroate + L-glutamate → ADP + 7,8-Dihydrofolate + H+ + phosphate  (cytosol)
   Genes: 1158663.3.2322_11_19.peg
   MetaNetX MNXR32670

5. dihydrofolate reductase, EC 1.5.1.3
   7,8-Dihydrofolate + NADP+ ⇌ Folate + NADPH  (cytosol)
   Genes: UMI_RS09980
   MetaNetX MNXR2269

6. Dihydrofolate Reductase, EC 1.5.1.3
   7,8-Dihydrofolate + H+ + NADPH ⇌ NADP+ + 5,6,7,8-Tetrahydrofolate  (cytosol)
   Genes: 1158663.3.1342_12.peg or 1158663.3.299_12.peg
   Rhea 15012; KEGG R00939; MetaNetX MNXR97401

7. TetrahydrofolateL-glutamate gamma-ligase (ADP-forming), EC 6.3.2.17
   ATP + L-glutamate + 5,6,7,8-Tetrahydrofolate → ADP + H+ + phosphate + Tetrahydrofolyl-[Glu](2)  (cytosol)
   Genes: 1158663.3.2322_11_19.peg
   MetaNetX MNXR82872

8. Formate-Tetrahydrofolate Ligase, EC 6.3.2.17
   ATP + Formate + 5,6,7,8-Tetrahydrofolate → 10-Formyltetrahydrofolate + ADP + phosphate  (cytosol)
   Genes: UMI_RS10700
   MetaNetX MNXR2319

9. Folylpolyglutamate Synthetase (10Fthf), EC 6.3.2.17
   10-Formyltetrahydrofolate + ATP + 4 L-glutamate → 10-formyltetrahydrofolate-[Glu](5) + ADP + 3 H2O + H+ + phosphate  (cytosol)
   Genes: UMI_RS14920 and UMI_RS14920
   MetaNetX MNXR81305

10. Methenyltetrahydrofolate Cyclohydrolase, EC 3.5.4.9
   H2O + 5,10-Methenyltetrahydrofolate ⇌ 10-Formyltetrahydrofolate + H+  (cytosol)
   Genes: UMI_RS10700 or (UMI_RS06985 and UMI_RS06985)
   Rhea 23703; KEGG R01655; MetaNetX MNXR101748

11. dihydropteroate synthase, EC 2.5.1.15
   2-Amino-4-hydroxy-6-hydroxymethyl-7,8-dihydropteridine diphosphate + 4-Aminobenzoate → Dihydropteroate + Diphosphate  (cytosol)
   Genes: 1158663.3.2601.peg
   MetaNetX MNXR69004

12. alkaline phosphatase (Dihydroneopterin), EC 3.1.3.1
   7,8-dihydroneopterin 3-triphosphate(4-) + 3 H2O → Dihydroneopterin + 2 H+ + 3 phosphate  (cytosol)
   Genes: UMI_RS15040
   MetaNetX MNXR603

13. dihydroneopterin aldolase, EC 4.1.2.25
   Dihydroneopterin → 2-Amino-4-hydroxy-6-hydroxymethyl-7,8-dihydropteridine + glycolaldehyde  (cytosol)
   Genes: 1158663.3.2605_7.peg
   MetaNetX MNXR1567

14. 2-amino-4-hydroxy-6-hydroxymethyldihydropteridine diphosphokinase, EC 2.7.6.3
   2-Amino-4-hydroxy-6-hydroxymethyl-7,8-dihydropteridine + ATP → 2-Amino-4-hydroxy-6-hydroxymethyl-7,8-dihydropteridine diphosphate + AMP + H+  (cytosol)
   Genes: 1158663.3.2604.peg
   MetaNetX MNXR55638

15. Meso-diaminopimelate D-dehydrogenase, EC 1.4.1.16
   meso-2,6-Diaminoheptanedioate + H2O + NADP+ ⇌ H+ + L-2-Amino-6-oxopimelate + NADPH + Ammonium  (cytosol)
   Genes: 1158663.3.1268.peg
   MetaNetX MNXR93769

16. 5-Formethyltetrahydrofolate Cyclo-Ligase, EC 6.3.3.2
   5-formyltetrahydrofolate(2-) + ATP → ADP + 5,10-Methenyltetrahydrofolate + phosphate  (cytosol)
   Genes: UMI_RS14520
   Rhea 10491; KEGG R02301; MetaNetX MNXR99668

17. Methylenetetrahydrofolate Dehydrogenase (NADP), EC 1.5.1.5
   5,10-Methylenetetrahydrofolate + NADP+ ⇌ 5,10-Methenyltetrahydrofolate + NADPH  (cytosol)
   Genes: UMI_RS06985 and UMI_RS06985
   Rhea 22815; KEGG R01220; MetaNetX MNXR101749

18. methylenetetrahydrofolate reductase NADPH2, EC 1.5.1.20
   5-Methyltetrahydrofolate + NADP+ ⇌ 2 H+ + 5,10-Methylenetetrahydrofolate + NADPH  (cytosol)
   MetaNetX MNXR3645

19. GTP 7, 8-8, 9-Dihydrolase, EC 3.5.4.16
   GTP + H2O → Formamidopyrimidine nucleoside triphosphate  (cytosol)
   Genes: UMI_RS16305
   MetaNetX MNXR2834

20. Formamidopyrimidine Nucleoside Triphosphate 7, 8-8, 9-Dihydrolase, EC 3.5.4.16
   Formamidopyrimidine nucleoside triphosphate + H2O → 2,5-Diaminopyrimidine nucleoside triphosphate + Formate + H+  (cytosol)
   Genes: UMI_RS16305
   MetaNetX MNXR85297

21. GTP 7, 8-8, 9-Dihydrolase, EC 3.5.4.16
   2,5-Diaminopyrimidine nucleoside triphosphate → 2,5-Diamino-6-(5-triphosphoryl-3,4-trihydroxy-2-oxopentyl)- amino-4-oxopyrimidine  (cytosol)
   Genes: UMI_RS16305
   MetaNetX MNXR74388

22. 2-Amino-4-Hydroxy-6- (Erythro-1, 2, 3-Trihydroxypropyl) Dihydropteridine Triphosphate 7, 8-8, 9-Dihydrolase, EC 3.5.4.16
   7,8-dihydroneopterin 3-triphosphate(4-) + H2O → 2,5-Diamino-6-(5-triphosphoryl-3,4-trihydroxy-2-oxopentyl)- amino-4-oxopyrimidine  (cytosol)
   Genes: UMI_RS16305
   MetaNetX MNXR74304

Subsystem: Folate metabolism